Thiamine metabolism in Enorma massiliensis phI
Subsystem of AGORA2 Enorma massiliensis phI, a genome-scale metabolic model of Enorma massiliensis phI, version 2.01. It holds 7 reactions and 4 genes.

1. 4-amino-2-methyl-5-phosphomethylpyrimidine synthetase (AMPMS2)
   5-amino-1-(5-phospho-D-ribosyl)imidazole + H2O + NAD+ → 4-Amino-2-methyl-5-phosphomethylpyrimidine + 2 Formate + 3 H+ + NADH  (cytosol)
   Genes: thiC [HGEM_RS03375]

2. phosphomethylpyrimidine kinase (PMPK), EC 2.7.4.7
   4-Amino-2-methyl-5-phosphomethylpyrimidine + ATP → 2-Methyl-4-amino-5-hydroxymethylpyrimidine diphosphate + ADP  (cytosol)
   Genes: thiD [HGEM_RS03360]

3. thiamine-phosphate diphosphorylase (TMPPP), EC 2.5.1.3
   2-Methyl-4-amino-5-hydroxymethylpyrimidine diphosphate + 4-Methyl-5-(2-phosphoethyl)-thiazole + H+ → Diphosphate + Thiamin monophosphate  (cytosol)
   Genes: thiE [HGEM_RS03365]

4. 4-amino-2-methyl-5-phosphomethylpyrimidine synthetase (AMPMS3)
   5-amino-1-(5-phospho-D-ribosyl)imidazole + S-Adenosyl-L-methionine → 4-Amino-2-methyl-5-phosphomethylpyrimidine + carbon monoxide + 5-Deoxyadenosine + Formate + 2 H+ + L-methionine  (cytosol)
   Genes: thiC [HGEM_RS03375]

5. hydroxyethylthiazole kinase (HETZK), EC 2.7.1.50
   4-Methyl-5-(2-hydroxyethyl)-thiazole + ATP → 4-Methyl-5-(2-phosphoethyl)-thiazole + ADP + H+  (cytosol)
   Genes: thiM [HGEM_RS03370]

6. hydroxymethylpyrimidine kinase (ATP) (HMPK1), EC 2.7.1.49
   4-Amino-5-hydroxymethyl-2-methylpyrimidine + ATP → 4-Amino-2-methyl-5-phosphomethylpyrimidine + ADP + H+  (cytosol)
   Genes: thiD [HGEM_RS03360]

7. Thiamin Pyrophosphokinase (Ec 2.7.6.2) (TMDPK)
   ATP + Thiamin → AMP + H+ + Thiamine diphosphate  (cytosol)

Genes: thiC, thiM, thiD, thiE